One subsystem of KBase model GCF_001189495.1, a genome-scale metabolic model of Eubacterium sulci ATCC 35585: 8 reactions and 5 genes.
The model file names no subsystems; reactions are grouped by the subsystem or pathway that their identifiers have in BiGG, VMH, KEGG or MetaCyc, so a group may be only a fragment of its pathway.

reaction | equation | compartment | EC | gene rule | PMID
5-methyltetrahydrofolate:NADP+ oxidoreductase | NADP + 5-Methyltetrahydrofolate ⇌ NADPH + H+ + 5-10-Methylenetetrahydrofolate | cytosol | 1.5.1.20 | ADJ67_RS06775 | -
5,10-methylenetetrahydrofolate:NADP+ oxidoreductase | NADP + 5-10-Methylenetetrahydrofolate ⇌ NADPH + 5-10-Methenyltetrahydrofolate | cytosol | 1.5.1.5 | ADJ67_RS07255 | -
5,10-Methenyltetrahydrofolate 5-hydrolase(decyclizing) | H2O + 5-10-Methenyltetrahydrofolate ⇌ H+ + 10-Formyltetrahydrofolate | cytosol | 3.5.4.9 | ADJ67_RS07245 or ADJ67_RS07255 | -
Formate:tetrahydrofolate ligase (ADP-forming) | ATP + Formate + Tetrahydrofolate ⇌ ADP + Phosphate + 10-Formyltetrahydrofolate | cytosol | 6.3.4.3 | ADJ67_RS07245 | -
5-Formiminotetrahydrofolate ammonia-lyase (cyclizing) | NH3 + 5-10-Methenyltetrahydrofolate → 2 H+ + 5-Formiminotetrahydrofolate | cytosol | 4.3.1.4 | ADJ67_RS07250 | -
5-methyltetrahydrofolate:NAD+ oxidoreductase | NAD + 5-Methyltetrahydrofolate ⇌ NADH + H+ + 5-10-Methylenetetrahydrofolate | cytosol | 1.5.1.20 | ADJ67_RS06775 | -
5,6,7,8-Tetrahydrofolate:NADP+ oxidoreductase | NADP + Tetrahydrofolate ⇌ NADPH + H+ + Dihydrofolate | cytosol | 1.5.1.3 | ADJ67_RS07595 | -
Dihydrofolate:NADP+ oxidoreductase | NADP + Dihydrofolate ⇌ NADPH + H+ + Folate | cytosol | 1.5.1.3 | ADJ67_RS07595 | -

Subsystem: One carbon pool by folate